One subsystem of SRR9205879.asm1 (Gibbons-Lab/2021_microbiome_course_data), a genome-scale metabolic model of an organism or community that the file does not name: 15 reactions and 19 genes.
The model file names no subsystems; reactions are grouped by the subsystem or pathway that their identifiers have in BiGG, VMH, KEGG or MetaCyc, so a group may be only a fragment of its pathway.

1. Glucose 6-phosphate dehydrogenase, EC 1.1.1.363, 1.1.1.49
   D-Glucose 6-phosphate + NADP+ <-> 6-phospho-D-glucono-1,5-lactone + H+ + NADPH  (cytosol)
   Genes: k141_64_581

2. 6-phosphogluconolactonase, EC 3.1.1.31
   6-phospho-D-glucono-1,5-lactone + H2O -> 6-Phospho-D-gluconate + H+  (cytosol)
   Genes: k141_11_119 or k141_20_97 or k141_64_580 or k141_64_581

3. 6-phosphogluconate dehydratase, EC 4.2.1.12
   6-Phospho-D-gluconate -> 2-Dehydro-3-deoxy-D-gluconate 6-phosphate + H2O  (cytosol)
   Genes: k141_14_232

4. 2-dehydro-3-deoxy-phosphogluconate aldolase, EC 4.1.2.14, 4.1.2.55
   2-Dehydro-3-deoxy-D-gluconate 6-phosphate -> Glyceraldehyde 3-phosphate + Pyruvate  (cytosol)
   Genes: k141_10_124

5. Transaldolase, EC 2.2.1.2
   Glyceraldehyde 3-phosphate + Sedoheptulose 7-phosphate <-> D-Erythrose 4-phosphate + D-Fructose 6-phosphate  (cytosol)
   Genes: k141_55_320

6. Sedoheptulose 1,7-bisphosphate D-glyceraldehyde-3-phosphate-lyase, EC 4.1.2.13
   Sedoheptulose 1,7-bisphosphate <-> Dihydroxyacetone phosphate + D-Erythrose 4-phosphate  (cytosol)
   Genes: k141_55_375

7. Transketolase, EC 2.2.1.1
   D-Erythrose 4-phosphate + D-Xylulose 5-phosphate <-> D-Fructose 6-phosphate + Glyceraldehyde 3-phosphate  (cytosol)
   Genes: k141_12_89 or k141_14_137 or k141_14_138 or (k141_14_137 and k141_14_138)

8. Transketolase, EC 2.2.1.1
   Alpha-D-Ribose 5-phosphate + D-Xylulose 5-phosphate <-> Glyceraldehyde 3-phosphate + Sedoheptulose 7-phosphate  (cytosol)
   Genes: k141_12_89 or k141_14_138 or (k141_14_137 and k141_14_138)

9. Phosphofructokinase (s7p), EC 2.7.1.11
   ATP + Sedoheptulose 7-phosphate -> ADP + H+ + Sedoheptulose 1,7-bisphosphate  (cytosol)
   Genes: k141_14_218 or k141_28_19

10. Sedoheptulose-bisphosphatase, EC 3.1.3.11, 3.1.3.37
   H2O + Sedoheptulose 1,7-bisphosphate -> Phosphate + Sedoheptulose 7-phosphate  (cytosol)
   Genes: k141_39_14

11. Phosphogluconate dehydrogenase, EC 1.1.1.351, 1.1.1.44
   6-Phospho-D-gluconate + NADP+ -> CO2 + NADPH + D-Ribulose 5-phosphate  (cytosol)
   Genes: k141_64_582

12. Ribulose 5-phosphate 3-epimerase, EC 5.1.3.1
   D-Ribulose 5-phosphate <-> D-Xylulose 5-phosphate  (cytosol)
   Genes: k141_14_346

13. Ribose-5-phosphate isomerase, EC 5.3.1.6
   Alpha-D-Ribose 5-phosphate <-> D-Ribulose 5-phosphate  (cytosol)
   Genes: k141_12_88 or k141_14_154

14. Glucose 6 phosphate isomerase, EC 5.1.3.15, 5.3.1.9
   D-Glucose 6-phosphate <-> Beta D glucose 6 phosphate  (cytosol)
   Genes: k141_14_279

15. Beta-D-Glucose-6-phosphate NADP+ 1-oxoreductase, EC 1.1.1.363, 1.1.1.49
   Beta D glucose 6 phosphate + NADP+ -> 6-phospho-D-glucono-1,5-lactone + H+ + NADPH  (cytosol)
   Genes: k141_64_581

Genes: k141_10_124, k141_14_232, k141_55_375, k141_64_581, k141_14_279, k141_64_582, k141_14_218, k141_28_19, k141_11_119, k141_20_97, k141_64_580, k141_14_346, k141_12_88, k141_14_154, k141_39_14, k141_55_320, k141_12_89, k141_14_138, k141_14_137

Subsystem: Pentose phosphate pathway